Glyoxylate and dicarboxylate metabolism in Tractidigestivibacter scatoligenes
Subsystem of 1299998.0 (lanl/friendlyNets), a genome-scale metabolic model of Tractidigestivibacter scatoligenes. It holds 4 reactions and 6 genes.
The model file names no subsystems; reactions are grouped by the subsystem or pathway that their identifiers have in BiGG, VMH, KEGG or MetaCyc, so a group may be only a fragment of its pathway.

reaction | equation | compartment | EC | gene rule | PMID
(R)-Glycerate:NAD+ oxidoreductase | NAD + Glycerate <=> Tartronate semialdehyde + NADH + H+ | cytosol | 1.1.1.60 | WP_059054851.1 | -
(R)-Glycerate:NADP+ oxidoreductase | NADP + Glycerate <=> NADPH + H+ + Tartronate semialdehyde | cytosol | 1.1.1.60 | WP_059054851.1 | -
4-hydroxy-2-oxoglutarate glyoxylate-lyase (pyruvate-forming) | 4-Hydroxy-2-oxoglutarate <=> Glyoxalate + Pyruvate | cytosol | 4.1.3.16, 4.1.3.42 | (WP_082667221.1 or WP_059056058.1) and (WP_082667221.1 or WP_059056058.1) | -
2-Phosphoglycolate phosphohydrolase | 2-Phosphoglycolate + H2O => Glycolate + Phosphate | cytosol | 3.1.3.18 | WP_059053726.1 or WP_160327044.1 or WP_059054324.1 | -